Pathway: Polyketide sugar unit biosynthesis - Shewanella sp. MR-7
KEGG pathway shm00523
Organism: Shewanella sp. MR-7 (Prokaryotes > Bacteria > other Gammaproteobacteria > Shewanella)
Projected from a reference pathway through KEGG orthologs, so not all of it need apply to this organism.
Class: Metabolism > Metabolism of terpenoids and polyketides

[dTDP-L-Rha biosynthesis, Glc-1P => dTDP-L-Rha (module M00793, complete in this genome)]
1) D-Glucose 1-phosphate => dTDP-glucose. dTTP + D-Glucose 1-phosphate <=> Diphosphate + dTDP-glucose (R02328, EC 2.7.7.24). Catalysed by glucose-1-phosphate thymidylyltransferase: Shewmr7_1403.
2) dTDP-glucose => dTDP-4-oxo-6-deoxy-D-glucose. dTDP-glucose <=> dTDP-4-oxo-6-deoxy-D-glucose + H2O (R06513, EC 4.2.1.46). Catalysed by dTDP-glucose 4,6-dehydratase: Shewmr7_1399.
3) dTDP-4-oxo-6-deoxy-D-glucose <=> dTDP-4-dehydro-beta-L-rhamnose (R06514, EC 5.1.3.13). Catalysed by dTDP-4-dehydrorhamnose 3,5-epimerase: Shewmr7_1404.
4) dTDP-4-dehydro-beta-L-rhamnose => dTDP-L-rhamnose. dTDP-L-rhamnose + NADP+ <=> dTDP-4-dehydro-beta-L-rhamnose + NADPH + H+ (R02777, EC 1.1.1.133). Catalysed by dTDP-4-dehydrorhamnose reductase: Shewmr7_2685, Shewmr7_0424.

[Compounds on the reference map, across all species]
D-Glucose 1-phosphate; dTDP-4-dehydro-beta-L-rhamnose; dTDP-glucose; dTDP-6-deoxy-beta-L-talose; dTDP-L-rhamnose; dTDP-4-amino-4,6-dideoxy-D-glucose; dTDP-D-glucuronate; dTDP-3,4-dioxo-2,6-dideoxy-D-glucose; dTDP-D-fucose; dTDP-4-dimethylamino-4,6-dideoxy-5-C-methyl-D-allose; dTDP-4-oxo-5-C-methyl-L-rhamnose; dTDP-4-amino-4,6-dideoxy-5-C-methyl-D-allose; dTDP-4-oxo-6-deoxy-D-glucose; dTDP-3-oxo-6-deoxy-D-glucose; dTDP-3-oxo-4,6-dideoxy-D-glucose; dTDP-3-amino-3,4,6-trideoxy-D-glucose; dTDP-D-desosamine; dTDP-6-deoxy-D-allose; dTDP-3-methyl-4-oxo-2,6-dideoxy-L-allose; dTDP-L-mycarose; Maltol; dTDP-L-megosamine; dTDP-L-olivose; dTDP-L-oleandrose; dTDP-4-oxo-2,6-dideoxy-D-glucose; dTDP-3-amino-3,6-dideoxy-D-glucose; dTDP-4-oxo-6-deoxy-D-allose; dTDP-4-oxo-2,6-dideoxy-L-mannose; dTDP-4-oxo-2,6-dideoxy-D-allose; dTDP-D-mycaminose; dTDP-3-amino-2,3,6-trideoxy-4-keto-D-glucose; dTDP-5-dimethyl-L-lyxose; dTDP-3-oxo-2,6-dideoxy-D-glucose; dTDP-2,6-dideoxy-D-kanosamine; dTDP-D-angolosamine; dTDP-4-oxo-2,3,6-trideoxy-D-glucose; dTDP-4-amino-2,3,4,6-tetradeoxy-D-glucose; dTDP-D-forosamine; dTDP-3-methyl-4-oxo-2,6-dideoxy-D-glucose; dTDP-3-amino-3,6-dideoxy-alpha-D-galactopyranose; dTDP-3-dimethylamino-3,6-dideoxy-alpha-D-galactopyranose; dTDP-3-dehydro-6-deoxy-alpha-D-galactopyranose; dTDP-3-acetamido-3,6-dideoxy-alpha-D-galactopyranose; dTDP-alpha-D-fucofuranose; dTDP-3-O-methyl-4-oxo-2,6-dideoxy-L-mannose; dTDP-3-N,N-dimethylamino-2,3,6-trideoxy-4-keto-D-glucose; dTDP-3-N,N-dimethylamino-4-oxo-2,3,6-trideoxy-L-allose; dTDP-4-hydroxyamino-4,6-dideoxy-alpha-D-glucose; dTDP-4-deoxy-4-thio-alpha-D-digitoxose; dTDP-3-O-methyl-beta-L-rhamnose; dTDP-4-oxo-alpha-D-xylose; dTDP-4-oxo-2-deoxy-alpha-D-pentos-2-ene; dTDP-4-oxo-2-deoxy-beta-L-xylose; dTDP-4-amino-2,4-dideoxy-beta-L-xylose; dTDP-4-methylamino-2,4-dideoxy-beta-L-xylose; dTDP-4-ethylamino-3-O-methyl-2,4-dideoxy-L-threo-pentopyranose; dTDP-3-methyl-4-oxo-alpha-D-ribopyranose; dTDP-madurosamine

[Modules complete in this genome]
  dTDP-L-Rha biosynthesis, Glc-1P => dTDP-L-Rha (M00793)

[Related pathways]
  Novobiocin biosynthesis; Amino sugar and nucleotide sugar metabolism; Streptomycin biosynthesis
